Glycolysis / Gluconeogenesis in Lactobacillus hamsteri DSM 5661 = JCM 6256
Subsystem of Lactobacillus hamsteri DSM 5661 = JCM 6256 (Tjmoutinho/Lactobacillus), a genome-scale metabolic model of Lactobacillus hamsteri DSM 5661 = JCM 6256. It holds 17 reactions and 22 genes.
The model file names no subsystems; reactions are grouped by the subsystem or pathway that their identifiers have in BiGG, VMH, KEGG or MetaCyc, so a group may be only a fragment of its pathway.

reaction | equation | compartment | EC | gene rule | PMID
ATP:oxaloacetate carboxy-lyase (transphosphorylating;phosphoenolpyruvate-forming) | ATP + Oxaloacetate -> ADP + CO2 + Phosphoenolpyruvate | cytosol | 4.1.1.49 | 1423754_._3_._peg_._728 | -
ITP:oxaloacetate carboxy-lyase (adding ITP; phosphoenolpyruvate-forming) | Oxaloacetate + ITP <-> CO2 + Phosphoenolpyruvate + IDP | cytosol | 4.1.1.32 | 1423754_._3_._peg_._984 | -
ATP:pyruvate 2-O-phosphotransferase | ATP + Pyruvate <-> ADP + Phosphoenolpyruvate + H+ | cytosol | 2.7.1.40 | 1423754_._3_._peg_._1000 | -
2-phospho-D-glycerate hydro-lyase (phosphoenolpyruvate-forming) | 2-Phospho-D-glycerate <-> H2O + Phosphoenolpyruvate | cytosol | 4.2.1.11 | 1423754_._3_._peg_._1782 | -
Salicin 6-phosphate glucohydrolase | H2O + Salicin-6P -> beta-D-Glucose 6-phosphate + Saligenin | cytosol | 3.2.1.86 | (1423754_._3_._peg_._281 or 1423754_._3_._peg_._285 or 1423754_._3_._peg_._292 or 1423754_._3_._peg_._754) or (1423754_._3_._peg_._281 or 1423754_._3_._peg_._285 or 1423754_._3_._peg_._292 or 1423754_._3_._peg_._754) | -
beta-D-Glucose 6-phosphate ketol-isomerase | beta-D-Glucose 6-phosphate <-> D-fructose-6-phosphate | cytosol | 5.3.1.9 | 1423754_._3_._peg_._398 | -
alpha-D-Glucose 6-phosphate ketol-isomerase | D-glucose-6-phosphate <-> beta-D-Glucose 6-phosphate | cytosol | 5.1.3.15, 5.3.1.9 | 1423754_._3_._peg_._398 | -
D-Glyceraldehyde-3-phosphate:NAD+ oxidoreductase(phosphorylating) | NAD + Phosphate + Glyceraldehyde3-phosphate <-> NADH + H+ + 1,3-Bisphospho-D-glycerate | cytosol | 1.2.1.12, 1.2.1.59 | 1423754_._3_._peg_._857 | -
ATP:3-phospho-D-glycerate 1-phosphotransferase | ATP + 3-Phosphoglycerate <-> ADP + 1,3-Bisphospho-D-glycerate | cytosol | 2.7.2.3 | 1423754_._3_._peg_._856 | -
GTP:oxaloacetate carboxy-lyase (adding GTP;phosphoenolpyruvate-forming) | Oxaloacetate + GTP -> CO2 + GDP + Phosphoenolpyruvate | cytosol | 4.1.1.32 | 1423754_._3_._peg_._984 | -
(S)-Lactate:NAD+ oxidoreductase | NAD + L-Lactate <-> NADH + Pyruvate + H+ | cytosol | 1.1.1.27 | (1423754_._3_._peg_._1003 or 1423754_._3_._peg_._1254 or 1423754_._3_._peg_._1586 or 1423754_._3_._peg_._1709) or (1423754_._3_._peg_._1003 or 1423754_._3_._peg_._1254 or 1423754_._3_._peg_._1586 or 1423754_._3_._peg_._1709) | -
D-glyceraldehyde-3-phosphate aldose-ketose-isomerase | Glyceraldehyde3-phosphate <-> Glycerone-phosphate | cytosol | 5.3.1.1 | 1423754_._3_._peg_._855 | -
Arbutin 6-phosphate glucohydrolase | H2O + Arbutin-6P -> Quinol + beta-D-Glucose 6-phosphate | cytosol | 3.2.1.86 | (1423754_._3_._peg_._281 or 1423754_._3_._peg_._285 or 1423754_._3_._peg_._292 or 1423754_._3_._peg_._754) or (1423754_._3_._peg_._281 or 1423754_._3_._peg_._285 or 1423754_._3_._peg_._292 or 1423754_._3_._peg_._754) | -
2-Phospho-D-glycerate 2,3-phosphomutase | 2-Phospho-D-glycerate <-> 3-Phosphoglycerate | cytosol | 5.4.2.1, 5.4.2.11, 5.4.2.12 | 1423754_._3_._peg_._1648 or 1423754_._3_._peg_._175 | -
Ethanol:NAD+ oxidoreductase | NAD + Ethanol <-> NADH + H+ + Acetaldehyde | cytosol | 1.1.1.1, 1.1.1.71 | (1423754_._3_._peg_._224 or 1423754_._3_._peg_._726) or (1423754_._3_._peg_._224 or 1423754_._3_._peg_._726) | -
alpha-D-Glucose 1-phosphate 1,6-phosphomutase | Glucose-1-phosphate <-> D-glucose-6-phosphate | cytosol | 5.4.2.2, 5.4.2.5 | 1423754_._3_._peg_._1191 | -
D-glucose 1-epimerase | D-Glucose <-> beta-D-Glucose | cytosol | 5.1.3.3 | 1423754_._3_._peg_._1147 | -

Genes: 1423754_._3_._peg_._728, 1423754_._3_._peg_._984, 1423754_._3_._peg_._1000, 1423754_._3_._peg_._281, 1423754_._3_._peg_._285, 1423754_._3_._peg_._292, 1423754_._3_._peg_._754, 1423754_._3_._peg_._857, 1423754_._3_._peg_._398, 1423754_._3_._peg_._1003, 1423754_._3_._peg_._1254, 1423754_._3_._peg_._1586, 1423754_._3_._peg_._1709, 1423754_._3_._peg_._855, 1423754_._3_._peg_._856, 1423754_._3_._peg_._1648, 1423754_._3_._peg_._175, 1423754_._3_._peg_._224, 1423754_._3_._peg_._726, 1423754_._3_._peg_._1782, 1423754_._3_._peg_._1191, 1423754_._3_._peg_._1147